170187.11 (emmamglass/PATHGENN): Riboflavin metabolism
Organism: Streptococcus pneumoniae TIGR4
10 reactions and 15 genes.
The model file names no subsystems; reactions are grouped by the subsystem or pathway that their identifiers have in BiGG, VMH, KEGG or MetaCyc, so a group may be only a fragment of its pathway.
Identifiers like pnp:IJ22_02920 are KEGG genes, often of other species, which seem to stand in for this genome's matching genes.

1. 5-amino-6-(5-phosphoribitylamino)uracil phosphatase (rxn31834_c), EC 3.1.3.-, 3.1.3.104
   5-Amino-6--5-phosphoribitylaminouracil + H2O -> 4--1-D-Ribitylamino-5-aminouracil + Phosphate  (cytosol)
   Genes: pnp:IJ22_02920 or bsn:BSn5_13635 or bay:RBAM_004270 or vhl:BME96_13595 or ssah:HSISS4_00894 or spn:SP_0286 or ege:EM595_1046 or erm:EYR00_04730 or bmet:BMMGA3_09445

2. 5-amino-6-(D-ribitylamino)uracil butanedionetransferase (rxn32021_c), EC 2.5.1.78
   4--1-D-Ribitylamino-5-aminouracil + 3-4-dihydroxy-2-butanone4-phosphate -> 2 H2O + Phosphate + H+ + 6-7-Dimethyl-8--1-D-ribityllumazine  (cytosol)
   Genes: spn:SP_0175

3. 6,7-Dimethyl-8-(1-D-ribityl)lumazine:6,7-dimethyl-8-(1-D-ribityl) (rxn32591_c), EC 2.5.1.9
   2 6-7-Dimethyl-8--1-D-ribityllumazine + H+ -> Riboflavin + 4--1-D-Ribitylamino-5-aminouracil  (cytosol)
   Genes: spn:SP_0177

4. ATP:riboflavin 5'-phosphotransferase (rxn32424_c), EC 2.7.1.26
   Riboflavin + ATP <-> ADP + FMN  (cytosol)
   Genes: spn:SP_1110 or sbr:SY1_23010

5. ATP:FMN adenylyltransferase (rxn33129_c), EC 2.7.7.2
   ATP + FMN -> FAD + PPi  (cytosol)
   Genes: spn:SP_1110 or sbr:SY1_23010

6. Fmn Hydrolase (rxn38689_c), EC 3.1.3.-, 3.1.3.102, 3.1.3.2
   H2O + FMN -> Phosphate + H+ + Riboflavin  (cytosol)
   Genes: ssah:HSISS4_00894 or ege:EM595_1046 or erm:EYR00_04730

7. 3,4-Dihydroxy-2-butanone 4-phosphate synthase (rxn32814_c), EC 4.1.99.12
   D-Ribulose5-phosphate -> 3-4-dihydroxy-2-butanone4-phosphate + Formate + H+  (cytosol)
   Genes: spn:SP_0176

8. GTP 7,8-8,9-dihydrolase (diphosphate-forming) (rxn32287_c), EC 3.5.4.25
   3 H2O + GTP -> 2,5-Diamino-6-(5'-phosphoribosylamino)-4-pyrimidineone + PPi + Formate + 3 H+  (cytosol)
   Genes: spn:SP_0176

9. 2,5-Diamino-6-hydroxy-4-(5-phosphoribosylamino)-pyrimidine 2-aminohydrolase (rxn32932_c), EC 3.5.4.26
   H2O + H+ + 2,5-Diamino-6-(5'-phosphoribosylamino)-4-pyrimidineone -> 5-Amino-6--5-phosphoribosylaminouracil + NH3  (cytosol)
   Genes: spn:SP_0178

10. 5-Amino-6-(5-Phosphoribitylamino)Uracil:Nadp+ 1'-Oxidoreductase (rxn33143_c), EC 1.1.1.193
   NADP + 5-Amino-6--5-phosphoribitylaminouracil <-> NADPH + H+ + 5-Amino-6--5-phosphoribosylaminouracil  (cytosol)
   Genes: spn:SP_0178

Genes: pnp:IJ22_02920, bsn:BSn5_13635, bay:RBAM_004270, vhl:BME96_13595, ssah:HSISS4_00894, spn:SP_0286, ege:EM595_1046, erm:EYR00_04730, bmet:BMMGA3_09445, spn:SP_1110, sbr:SY1_23010, spn:SP_0177, spn:SP_0176, spn:SP_0178, spn:SP_0175